A KEGG organism pathway
Organism: Haloarcula marismortui ATCC 43049 (Prokaryotes > Archaea > Methanobacteriota > Haloarcula)
Genes are placed on KEGG's reference pathway by orthology. The organism may not use every step.

## Reaction sequence 1 (genes listed for only part of it)
Step 1: Acetyl-CoA => Pyruvate. 2 Reduced ferredoxin + Acetyl-CoA + CO2 + 2 H+ <=> 2 Oxidized ferredoxin + Pyruvate + CoA (R01196, EC 1.2.7.1, 1.2.7.11). Catalysed by pyruvate ferredoxin oxidoreductase alpha subunit: korA (rrnAC1267); pyruvate ferredoxin oxidoreductase beta subunit: korB (rrnAC1268); 2-oxoglutarate/2-oxoacid ferredoxin oxidoreductase subunit alpha: porA (rrnAC0718); 2-oxoglutarate/2-oxoacid ferredoxin oxidoreductase subunit beta: porB (rrnAC0719).
Step 2: Pyruvate => Phosphoenolpyruvate. ATP + Pyruvate + H2O <=> AMP + Phosphoenolpyruvate + Orthophosphate (R00199, EC 2.7.9.2). Catalysed by pyruvate, water dikinase: ppsA (rrnAC1795).
Step 3: Phosphoenolpyruvate => Oxaloacetate. Orthophosphate + Oxaloacetate <=> H2O + Phosphoenolpyruvate + CO2 (R00345, EC 4.1.1.31). Catalysed by phosphoenolpyruvate carboxylase: pepC (rrnAC0562).
Step 4: Oxaloacetate => (S)-Malate. (S)-Malate + NAD+ <=> Oxaloacetate + NADH + H+ (R00342, EC 1.1.1.37). Catalysed by malate dehydrogenase: mdh (rrnAC2706).
Step 5: (S)-Malate <=> Fumarate. (S)-Malate <=> Fumarate + H2O (R01082, EC 4.2.1.2). Catalysed by fumarate hydratase, class II: fumC (rrnAC0028).
Step 6: Fumarate <=> Succinate. Quinone + Succinate <=> Hydroquinone + Fumarate (R02164, EC 1.3.5.1). Catalysed by succinate dehydrogenase flavoprotein subunit: sdhA2 (rrnAC0141), sdhA1 (rrnAC1097); succinate dehydrogenase iron-sulfur subunit: sdhB (rrnAC1093); succinate dehydrogenase cytochrome b subunit: sdhC (rrnAC1091); succinate dehydrogenase membrane anchor subunit: rrnAC1092.
Step 7: Succinate => Succinyl-CoA. ATP + Succinate + CoA <=> ADP + Orthophosphate + Succinyl-CoA (R00405, EC 6.2.1.5). Catalysed by succinyl-CoA synthetase alpha subunit: sucD (rrnAC0474); succinyl-CoA synthetase beta subunit: sucC (rrnAC0472).
Step 8: Succinyl-CoA => 2-Oxoglutarate. 2 Reduced ferredoxin + Succinyl-CoA + CO2 + 2 H+ <=> 2 Oxidized ferredoxin + 2-Oxoglutarate + CoA (R01197, EC 1.2.7.11, 1.2.7.3). Catalysed by 2-oxoglutarate/2-oxoacid ferredoxin oxidoreductase subunit alpha: porA; 2-oxoglutarate/2-oxoacid ferredoxin oxidoreductase subunit beta: porB.
Step 9: 2-Oxoglutarate => Isocitrate. Isocitrate + NADP+ <=> 2-Oxoglutarate + CO2 + NADPH + H+ (R00267, EC 1.1.1.42). Catalysed by isocitrate dehydrogenase: icd (rrnAC3419).
Step 10: Isocitrate => cis-Aconitate. Isocitrate <=> cis-Aconitate + H2O (R01900, EC 4.2.1.3). Catalysed by aconitate hydratase: acnB (rrnAC2158), acnA (pNG6049).
Step 11: cis-Aconitate => Citrate. Citrate <=> cis-Aconitate + H2O (R01325, EC 4.2.1.3). Catalysed by aconitate hydratase: acnB, acnA.
Step 12: Citrate => (3S)-Citryl-CoA. Reaction R01322. No gene is listed for this step.
Step 13: (3S)-Citryl-CoA => Oxaloacetate + Acetyl-CoA. Reaction R00354. No gene is listed for this step.

## Reaction sequence 2 (genes listed for only part of it)
Step 1: Acetyl-CoA => Pyruvate. Reaction R01196 (korA, korB, porA, porB), as in step 1 of reaction sequence 1.
Step 2: Pyruvate => Phosphoenolpyruvate. Reaction R00199 (ppsA), as in step 2 of reaction sequence 1.
Step 3: Phosphoenolpyruvate => Oxaloacetate. Reaction R00345 (pepC), as in step 3 of reaction sequence 1.
Step 4: Oxaloacetate => (S)-Malate. Reaction R00342 (mdh), as in step 4 of reaction sequence 1.
Step 5: (S)-Malate <=> Fumarate. Reaction R01082 (fumC), as in step 5 of reaction sequence 1.
Step 6: Fumarate <=> Succinate. Reaction R02164 (sdhA2, sdhA1, sdhB, sdhC, rrnAC1092), as in step 6 of reaction sequence 1.
Step 7: Succinate => Succinyl-CoA. Reaction R00405 (sucD, sucC), as in step 7 of reaction sequence 1.
Step 8: Succinyl-CoA => Succinate semialdehyde. Reaction R09280. No gene is listed for this step.
Step 9: Succinate semialdehyde => 4-Hydroxybutanoic acid. Reaction R09281. No gene is listed for this step.
Step 10: 4-Hydroxybutanoic acid => 4-Hydroxybutyryl-CoA. Reaction R09279. No gene is listed for this step.
Step 11: 4-Hydroxybutyryl-CoA => Crotonoyl-CoA. Reaction R10782. No gene is listed for this step.
Step 12: Crotonoyl-CoA => (S)-3-Hydroxybutanoyl-CoA. (S)-3-Hydroxybutanoyl-CoA <=> Crotonoyl-CoA + H2O (R03026, EC 4.2.1.17). Catalysed by enoyl-CoA hydratase / 3-hydroxyacyl-CoA dehydrogenase: hbd1 (rrnAC1083), hbd2 (rrnAC1982).
Step 13: (S)-3-Hydroxybutanoyl-CoA => Acetoacetyl-CoA. (S)-3-Hydroxybutanoyl-CoA + NAD+ <=> Acetoacetyl-CoA + NADH + H+ (R01975, EC 1.1.1.35). Catalysed by enoyl-CoA hydratase / 3-hydroxyacyl-CoA dehydrogenase: hbd1, hbd2.
Step 14: Acetoacetyl-CoA => Acetyl-CoA. 2 Acetyl-CoA <=> CoA + Acetoacetyl-CoA (R00238, EC 2.3.1.16, 2.3.1.9). Catalysed by acetyl-CoA C-acetyltransferase: aca2 (rrnAC2815), yqeF (rrnAC3497), aca1 (rrnB0240), acaB1 (rrnB0309), acaB3 (rrnAC0896), acaB2 (rrnB0242).

## Further reactions
  (S)-Methylmalonyl-CoA => (R)-Methylmalonyl-CoA. (R)-Methylmalonyl-CoA <=> (S)-Methylmalonyl-CoA (R02765, EC 5.1.99.1). Catalysed by methylmalonyl-CoA/ethylmalonyl-CoA epimerase: gloA2 (rrnAC0635), rrnB0232.
  (R)-Methylmalonyl-CoA <=> Succinyl-CoA (R00833, EC 5.4.99.2). Catalysed by methylmalonyl-CoA mutase, N-terminal domain: mcmA1 (rrnAC0637), mcmA2 (rrnAC1275); methylmalonyl-CoA mutase, C-terminal domain: mcmA3 (rrnAC0934).
  L-erythro-3-Methylmalyl-CoA => 2-Methylfumaryl-CoA. L-erythro-3-Methylmalyl-CoA <=> 2-Methylfumaryl-CoA + H2O (R05076, EC 4.2.1.148). Catalysed by 2-methylfumaryl-CoA hydratase: rrnAC0688.
  Formate + Tetrahydrofolate => 10-Formyltetrahydrofolate. Tetrahydrofolate + Formate + ATP <=> ADP + Orthophosphate + 10-Formyltetrahydrofolate (R00943, EC 6.3.4.3). Catalysed by formate--tetrahydrofolate ligase: fhs (pNG7380).
  10-Formyltetrahydrofolate => 5,10-Methenyltetrahydrofolate. 5,10-Methenyltetrahydrofolate + H2O <=> 10-Formyltetrahydrofolate + H+ (R01655, EC 3.5.4.9). Catalysed by methylenetetrahydrofolate dehydrogenase (NADP+) / methenyltetrahydrofolate cyclohydrolase: folD1 (rrnAC0996), folD2 (pNG7328).
  5,10-Methenyltetrahydrofolate => 5,10-Methylenetetrahydrofolate. 5,10-Methylenetetrahydrofolate + NADP+ <=> 5,10-Methenyltetrahydrofolate + NADPH (R01220, EC 1.5.1.5). Catalysed by methylenetetrahydrofolate dehydrogenase (NADP+) / methenyltetrahydrofolate cyclohydrolase: folD1, folD2.
  5,10-Methylenetetrahydrofolate => 5-Methyltetrahydrofolate. 5-Methyltetrahydrofolate + NAD+ <=> 5,10-Methylenetetrahydrofolate + NADH + H+ (R07168, EC 1.5.1.54). Catalysed by methylenetetrahydrofolate reductase (NADH): metF (pNG7363).
  Acetate => Acetyl-CoA. ATP + Acetate + CoA <=> AMP + Diphosphate + Acetyl-CoA (R00235, EC 6.2.1.1). Catalysed by acetyl-CoA synthetase: acs (rrnAC1341), acs1 (rrnAC0650), acs5 (rrnAC3228), acs3 (rrnAC3230), acs2 (rrnB0217), acs4 (rrnB0265).

The pathway described above: Carbon fixation pathways in prokaryotes - Haloarcula marismortui ATCC 43049
KEGG pathway hma00720
Class: Metabolism > Energy metabolism

Carbon fixation is an important pathway for autotrophs living in various environments. Plants and cyanobacteria fix CO2 as organic compounds using solar energy mainly by the reductive pentose phosphate cycle (also called Calvin cycle, Calvin-Benson cycle, or Calvin-Benson-Bassham cycle). There are, at least, five additional carbon fixation pathways known to exist in autotrophic bacteria and archaea, which differ in reducing compounds, energy source, and oxygen sensitivity of enzymes. (i) The reductive citric acid cycle (Arnon-Buchanan cycle) is found in microaerophiles and anaerobes, such as green sulfur bacteria. In one complete turn of this cycle, four molecules of CO2 are fixed by the enzymes that are sensitive to oxygen, resulting in the production of one molecule of oxaloacetate, which is itself an intermediate of the cycle. (ii) The reductive acetyl-CoA pathway (Wood-Ljungdahl pathway) is found in strictly anaerobic bacteria and archaea (Proteobacteria, Planctomycetes, Spirochaetes, and Euryarchaeota), some of which are methane-forming. A bifunctional enzyme, carbon monoxide dehydrogenase/acetyl-CoA synthase, catalyzes the reactions from CO2 to CO and from CO2 to a methyl group, and then to generate acetyl-CoA. (iii) The 3-hydroxypropionate bicycle is found in some green non-sulphur bacteria of the family Chloroflexaceae. In one complete turn of this bicycle, three molecules of bicarbonate are converted into one molecule of pyruvate. In addition, this bicycle provides the secondary benefit of useful intermediates for biosynthesis: acetyl-CoA, glyoxylate, and succinyl-CoA. (iv) The hydroxypropionate-hydroxybutyrate cycle is found in aerobic Crenarchaeota, Acidianus, Metallosphaera, and Sulfolobales. Some of the intermediates and the carboxylation reactions are the same as in the 3-hydroxypropionate bicycle. One complete turn of this cycle generates two molecules of acetyl-CoA, one of which is reutilized in the the cycle and the other is removed for cell material biosynthesis. (v) The dicarboxylate-hydroxybutyrate cycle was named after its intermediates: succinate (a kind of dicarboxylate) and hydroxybutyrate. This cycle has been found only in Ignicoccus hospitals, a strictly anaerobic hyperthermophilic archaea. Recent genome study suggests that this cycle may exist in Desulfurococcales (to which Ignicoccus belongs) and Thermoproteales (a taxon close to the origin of archaea). The first half of the cycle, from acetyl-CoA to succinate-CoA, corresponds to the reductive citric acid cycle and the latter half of the cycle, from succinate-CoA to two molecules of acetyl-CoA, corresponds to the hydroxypropionate-hydroxybutyrate cycle.
